# De Novo Triacylglycerol Biosynthesis TG(16:1(9Z)/16:0/18:1(9Z)) (SMP0135283)

Organism: Mus musculus
Category: Metabolite Pathway / Metabolic

## Summary
A triglyceride (TG, triacylglycerol, TAG, or triacylglyceride) is an ester derived from glycerol and three fatty acids. Triglycerides are the main constituents of body fat in humans and other animals, as well as vegetable fat. They are also present in the blood to enable the bidirectional transference of adipose fat and blood glucose from the liver, and are a major component of human skin oils. (Wikipedia) De novo biosynthesis of triglycerides is also known as the phosphatidic acid pathway, and it is mainly associated with the liver and adipose tissue. All membrane-localized enzymes are coloured dark green in the image. First, dihydroxyacetone phosphate (or glycerone phosphate) from glycolysis is used by the cytosolic enzyme glycerol-3-phosphate dehydrogenase [NAD(+)] to synthesize sn-glycerol 3-phosphate. Second, the mitochondrial outer membrane enzyme glycerol-3-phosphate acyltransferase esterifies an acyl-group to the sn-1 position of sn-glycerol 3-phosphate to form 1-acyl-sn-glycerol 3-phosphate (lysophosphatidic acid or LPA). The next three steps are localized to the endoplasmic reticulum membrane. The enzyme 1-acyl-sn-glycerol-3-phosphate acyltransferase converts LPA into phosphatidic acid (1,2-diacyl-sn-glycerol 3-phosphate) by esterifying an acyl-group to the sn-2 position of the glycerol backbone. Next, magnesium-dependent phosphatidate phosphatase catalyzes the conversion of phosphatidic acid into diacylglycerol. Last, the enzyme diacylglycerol O-acyltransferase synthesizes triacylglycerol from diacylglycerol and a fatty acyl-CoA.

## Reactions among these elements
1. PA(16:1(9Z)/16:0) + Water => DG(16:1(9Z)/16:0/0:0) + Phosphate; catalyst: Phosphatidate phosphatase
2. DG(16:1(9Z)/16:0/0:0) + Oleoyl-CoA => TG(16:1(9Z)/16:0/18:1(9Z)) + Coenzyme A; catalyst: Diacylglycerol O-acyltransferase
3. Dihydroxyacetone phosphate + NADH => Glycerol 3-phosphate + NAD; catalyst: Glycerol-3-phosphate dehydrogenase [NAD(+)], cytoplasmic (Gpd1)
4. Palmitoleyl-CoA + Glycerol 3-phosphate => Coenzyme A + LysoPA(16:1(9Z)/0:0); catalyst: Glycerol-3-phosphate acyltransferase (Gpam), glycerol-3-phosphate acyltransferase

## Proteins
Glycerol-3-phosphate dehydrogenase [NAD(+)], cytoplasmic (Gpd1, P13707); Glycerol-3-phosphate dehydrogenase [NAD(+)], cytoplasmic (Gpd1, Q5DTS5); Glycerol-3-phosphate acyltransferase; 1-acyl-sn-glycerol-3-phosphate acyltransferase

## Genes in the diagram
Gpam, Agpat1, Lpin1, Dgat1

## Metabolites
Coenzyme A; DG(16:1(9Z)/16:0/0:0); Dihydroxyacetone phosphate; Glycerol 3-phosphate; Hydrogen Ion; LysoPA(16:1(9Z)/0:0); NAD; NADH; Oleoyl-CoA; PA(16:1(9Z)/16:0); Palmitoleyl-CoA; Phosphate; TG(16:1(9Z)/16:0/18:1(9Z)); Water

## References
PMID 3027100, PMID 3755721, PMID 3015943, PMID 1721057, PMID 16682971, PMID 16141072, PMID 9299423, PMID 14656967, PMID 15367102, PMID 11792863, PMID 11138012, PMID 9789033